One subsystem of AOryzifermentans (Anna-cell/mimeco), a genome-scale metabolic model of an organism or community that the file does not name: 21 reactions and 7 genes.

1. 2-phospho-D-glycerate hydro-lyase (phosphoenolpyruvate-forming), EC 4.2.1.11
   2-Phospho-D-glycerate ⇌ H2O + Phosphoenolpyruvate  (cytosol)
   Genes: WP_035351467.1

2. ATP:pyruvate 2-O-phosphotransferase, EC 2.7.1.40
   H+ + ADP + Phosphoenolpyruvate → Pyruvate + ATP  (cytosol)
   Genes: WP_006117137.1

3. GTP:pyruvate 2-O-phosphotransferase, EC 2.7.1.40
   H+ + Phosphoenolpyruvate + GDP → Pyruvate + GTP  (cytosol)
   Genes: WP_006117137.1

4. CTP:pyruvate 2-O-phosphotransferase, EC 2.7.1.40
   H+ + Phosphoenolpyruvate + CDP → Pyruvate + CTP  (cytosol)
   Genes: WP_006117137.1

5. UTP:pyruvate 2-O-phosphotransferase, EC 2.7.1.40
   H+ + UDP + Phosphoenolpyruvate → Pyruvate + UTP  (cytosol)
   Genes: WP_006117137.1

6. ITP:pyruvate 2-O-phosphotransferase, EC 2.7.1.40
   H+ + Phosphoenolpyruvate + IDP → Pyruvate + ITP  (cytosol)
   Genes: WP_006117137.1

7. dATP:pyruvate 2-O-phosphotransferase, EC 2.7.1.40
   H+ + Phosphoenolpyruvate + dADP → Pyruvate + dATP  (cytosol)
   Genes: WP_006117137.1

8. dGTP:pyruvate 2-O-phosphotransferase, EC 2.7.1.40
   H+ + Phosphoenolpyruvate + dGDP → Pyruvate + dGTP  (cytosol)
   Genes: WP_006117137.1

9. NTP:pyruvate O2-phosphotransferase, EC 2.7.1.40
   H+ + Phosphoenolpyruvate + NDP → Pyruvate + NTP  (cytosol)
   Genes: WP_006117137.1

10. D-Fructose-1,6-bisphosphate 1-phosphohydrolase, EC 3.1.3.11
   H2O + D-fructose-1,6-bisphosphate → Phosphate + D-fructose-6-phosphate  (cytosol)
   Genes: WP_006115935.1

11. D-fructose-1,6-bisphosphate D-glyceraldehyde-3-phosphate-lyase (glycerone-phosphate-forming), EC 4.1.2.13, 4.1.2.7
   D-fructose-1,6-bisphosphate ⇌ Glycerone-phosphate + Glyceraldehyde3-phosphate  (cytosol)

12. D-glyceraldehyde-3-phosphate aldose-ketose-isomerase, EC 5.3.1.1
   Glyceraldehyde3-phosphate ⇌ Glycerone-phosphate  (cytosol)
   Genes: WP_089178954.1

13. Sedoheptulose 1,7-bisphosphate D-glyceraldehyde-3-phosphate-lyase, EC 4.1.2.13, 4.1.2.7
   Sedoheptulose 1,7-bisphosphate ⇌ Glycerone-phosphate + D-Erythrose4-phosphate  (cytosol)

14. D-Fructose 1-phosphate D-glyceraldehyde-3-phosphate-lyase, EC 4.1.2.13, 4.1.2.7
   D-fructose-1-phosphate ⇌ Glycerone-phosphate + D-Glyceraldehyde  (cytosol)

15. beta-D-fructose-1,6-bisphosphate D-glyceraldehyde-3-phosphate-lyase (glycerone-phosphate-forming), EC 4.1.2.13, 4.1.2.7
   1,6-di-O-phosphonato-beta-D-fructofuranose ⇌ Glycerone-phosphate + Glyceraldehyde3-phosphate  (cytosol)

16. D-Glyceraldehyde-3-phosphate:NAD+ oxidoreductase(phosphorylating), EC 1.2.1.12
   Phosphate + NAD + Glyceraldehyde3-phosphate ⇌ H+ + NADH + 1,3-Bisphospho-D-glycerate  (cytosol)
   Genes: WP_006116628.1

17. ATP:3-phospho-D-glycerate 1-phosphotransferase, EC 2.7.2.3
   ATP + 3-Phosphoglycerate ⇌ ADP + 1,3-Bisphospho-D-glycerate  (cytosol)
   Genes: WP_006116627.1

18. 2-Phospho-D-glycerate 2,3-phosphomutase, EC 5.4.2.12
   2-Phospho-D-glycerate ⇌ 3-Phosphoglycerate  (cytosol)
   Genes: WP_089178852.1

19. 3-Phospho-D-erythronate hydro-lyase, EC 4.2.1.11
   3-Phospho-D-erythronate ⇌ H2O + Phosphoenol-4-deoxy-3-tetrulosonate  (cytosol)
   Genes: WP_035351467.1

20. beta-D-Fructose 1,6-bisphosphate 1-phosphohydrolase, EC 3.1.3.11
   H2O + 1,6-di-O-phosphonato-beta-D-fructofuranose → Phosphate + 6-O-phosphonato-beta-D-fructofuranose  (cytosol)
   Genes: WP_006115935.1

21. Fructose-bisphosphatase, EC 3.1.3.11
   H2O + 1,6-di-O-phosphonato-beta-D-fructofuranose → Phosphate + D-fructose-6-phosphate  (cytosol)
   Genes: WP_006115935.1

Genes: WP_006117137.1, WP_035351467.1, WP_006115935.1, WP_089178954.1, WP_006116628.1, WP_006116627.1, WP_089178852.1

Subsystem: glycolysis II (from fructose 6-phosphate)